Folate biosynthesis - Microbacterium sp. che218
KEGG pathway micm00790
Organism: Microbacterium sp. che218 (Prokaryotes > Bacteria > Actinomycetota > Microbacterium)
Genes are placed on KEGG's reference pathway by orthology. The organism may not use every step.
Only part of this genome's gene assignments is listed here.
Class: Metabolism > Metabolism of cofactors and vitamins

Reactions
  GTP => Formamidopyrimidine nucleoside triphosphate. GTP + H2O <=> Formamidopyrimidine nucleoside triphosphate (R00428, EC 3.5.4.16). Catalysed by GTP cyclohydrolase IA: folE (CHE218_17330).
  Formamidopyrimidine nucleoside triphosphate => 2,5-Diaminopyrimidine nucleoside triphosphate. Formamidopyrimidine nucleoside triphosphate + H2O <=> 2,5-Diaminopyrimidine nucleoside triphosphate + Formate (R05046, EC 3.5.4.16). Catalysed by GTP cyclohydrolase IA: folE.
  2,5-Diaminopyrimidine nucleoside triphosphate <=> 2,5-Diamino-6-(5'-triphosphoryl-3',4'-trihydroxy-2'-oxopentyl)-amino-4-oxopyrimidine (R05048, EC 3.5.4.16). Catalysed by GTP cyclohydrolase IA: folE.
  2,5-Diamino-6-(5'-triphosphoryl-3',4'-trihydroxy-2'-oxopentyl)-amino-4-oxopyrimidine => 7,8-Dihydroneopterin 3'-triphosphate. 7,8-Dihydroneopterin 3'-triphosphate + H2O <=> 2,5-Diamino-6-(5'-triphosphoryl-3',4'-trihydroxy-2'-oxopentyl)-amino-4-oxopyrimidine (R04639, EC 3.5.4.16). Catalysed by GTP cyclohydrolase IA: folE.
  7,8-Dihydroneopterin => 6-(Hydroxymethyl)-7,8-dihydropterin. 7,8-Dihydroneopterin <=> Glycolaldehyde + 6-(Hydroxymethyl)-7,8-dihydropterin (R03504, EC 4.1.2.25). Catalysed by 7,8-dihydroneopterin aldolase/epimerase/oxygenase: folB (CHE218_17310).
  6-(Hydroxymethyl)-7,8-dihydropterin => 6-Hydroxymethyl-7,8-dihydropterin diphosphate. ATP + 6-(Hydroxymethyl)-7,8-dihydropterin <=> AMP + 6-Hydroxymethyl-7,8-dihydropterin diphosphate (R03503, EC 2.7.6.3). Catalysed by 2-amino-4-hydroxy-6-hydroxymethyldihydropteridine diphosphokinase: folK (CHE218_17300).
  6-(Hydroxymethyl)-7,8-dihydropterin => Dihydropteroate. 6-(Hydroxymethyl)-7,8-dihydropterin + 4-Aminobenzoate <=> Dihydropteroate + H2O (R03066, EC 2.5.1.15). Catalysed by dihydropteroate synthase: folP (CHE218_17320).
  6-Hydroxymethyl-7,8-dihydropterin diphosphate => Dihydropteroate. 6-Hydroxymethyl-7,8-dihydropterin diphosphate + 4-Aminobenzoate <=> Diphosphate + Dihydropteroate (R03067, EC 2.5.1.15). Catalysed by dihydropteroate synthase: folP.
  GTP => (8S)-3',8-Cyclo-7,8-dihydroguanosine 5'-triphosphate. GTP + S-Adenosyl-L-methionine + Reduced acceptor <=> (8S)-3',8-Cyclo-7,8-dihydroguanosine 5'-triphosphate + 5'-Deoxyadenosine + L-Methionine + Acceptor (R09394, EC 4.1.99.22). Catalysed by GTP 3',8-cyclase: moaA (CHE218_29540).
  (8S)-3',8-Cyclo-7,8-dihydroguanosine 5'-triphosphate => Precursor Z. (8S)-3',8-Cyclo-7,8-dihydroguanosine 5'-triphosphate + H2O <=> Precursor Z + Diphosphate (R11372, EC 4.6.1.17). Catalysed by cyclic pyranopterin monophosphate synthase: moaC (CHE218_29510).
  7,8-Dihydroneopterin => 7,8-Dihydroxanthopterin. 7,8-Dihydroneopterin + Oxygen <=> 7,8-Dihydroxanthopterin + Formate + Glycolaldehyde (R11037, EC 1.13.11.81). Catalysed by 7,8-dihydroneopterin aldolase/epimerase/oxygenase: folB.
  7,8-Dihydroneopterin <=> 7,8-Dihydromonapterin (R11073, EC 5.1.99.8). Catalysed by 7,8-dihydroneopterin aldolase/epimerase/oxygenase: folB.
